One subsystem of AGORA2 Klebsiella pneumoniae subsp pneumoniae ST512 K30BO, a genome-scale metabolic model of Klebsiella pneumoniae subsp pneumoniae ST512 K30BO, version 2.01: 27 reactions and 41 genes.
Reactions are grouped by the subsystem they have in other AGORA2 strains.

1. 4-amino-4-deoxychorismate synthase, EC 2.6.1.85
   chorismate + L-glutamine => 4-amino-4-deoxychorismate + L-glutamate  (cytoplasm)
   Genes: BN18_RS15290 or BN18_RS23360 or BN18_RS02335

2. 4-aminobenzoate synthase, EC 4.1.3.38
   4-amino-4-deoxychorismate => 4-Aminobenzoate + H+ + Pyruvate  (cytoplasm)
   Genes: WP_002900669.1 or BN18_RS13630

3. dihydropteroate synthase, EC 2.5.1.15
   2-Amino-4-hydroxy-6-hydroxymethyl-7,8-dihydropteridine + 4-Aminobenzoate => Dihydropteroate + H2O  (cytoplasm)
   Genes: BN18_RS16095 or WP_002918371.1 or WP_002898157.1

4. dihydrofolate synthase, EC 6.3.2.12
   ATP + Dihydropteroate + L-glutamate => ADP + 7,8-Dihydrofolate + H+ + phosphate  (cytoplasm)
   Genes: BN18_RS22450 and BN18_RS22450

5. dihydrofolate reductase, EC 1.5.1.3
   7,8-Dihydrofolate + NADP+ <=> Folate + NADPH  (cytoplasm)
   Genes: BN18_RS05435 or BN18_RS07300 or WP_002894255.1 or WP_002888320.1

6. Dihydrofolate Reductase, EC 1.5.1.3
   7,8-Dihydrofolate + H+ + NADPH <=> NADP+ + 5,6,7,8-Tetrahydrofolate  (cytoplasm)
   Genes: BN18_RS05435 or WP_002894255.1 or BN18_RS07300 or WP_002888320.1

7. 5-Formyltetrahydrofolate:L-glutamate N-formiminotransferase
   5-formyltetrahydrofolate(2-) + L-glutamate <=> H+ + N-Formyl-L-glutamate + 5,6,7,8-Tetrahydrofolate  (cytoplasm)
   Genes: BN18_RS15565 or WP_002919147.1

8. TetrahydrofolateL-glutamate gamma-ligase (ADP-forming), EC 6.3.2.17
   ATP + L-glutamate + 5,6,7,8-Tetrahydrofolate => ADP + H+ + phosphate + Tetrahydrofolyl-[Glu](2)  (cytoplasm)
   Genes: BN18_RS22450 and BN18_RS22450

9. Glutamate formiminotransferase (EC 2.1.2.5) @ Glutamate formyltransferase
   5-Formiminotetrahydrofolate + L-glutamate <=> N-Formimidoyl-L-glutamate + H+ + 5,6,7,8-Tetrahydrofolate  (cytoplasm)
   Genes: BN18_RS15565 or WP_002919147.1

10. Glycine Cleavage System, EC 2.1.2.10
   Glycine + NAD+ + 5,6,7,8-Tetrahydrofolate => CO2 + 5,10-Methylenetetrahydrofolate + NADH + Ammonium  (cytoplasm)
   Genes: WP_002909092.1 or WP_004152007.1 or BN18_RS01565

11. methylenetetrahydrofolate reductase NADPH2, EC 1.5.1.20
   5-Methyltetrahydrofolate + NADP+ <=> 2 H+ + 5,10-Methylenetetrahydrofolate + NADPH  (cytoplasm)
   Genes: BN18_RS02895 or WP_002882952.1

12. Methylenetetrahydrofolate Dehydrogenase (NADP), EC 1.5.1.5
   5,10-Methylenetetrahydrofolate + NADP+ <=> 5,10-Methenyltetrahydrofolate + NADPH  (cytoplasm)
   Genes: BN18_RS08340 and BN18_RS08340

13. aminomethyltransferase
   5-formyltetrahydrofolate(2-) + H+ <=> H2O + 5,10-Methenyltetrahydrofolate  (cytoplasm)
   Genes: BN18_RS01565 or WP_004152007.1

14. Methenyltetrahydrofolate Cyclohydrolase, EC 3.5.4.9
   H2O + 5,10-Methenyltetrahydrofolate <=> 10-Formyltetrahydrofolate + H+  (cytoplasm)
   Genes: BN18_RS08340 and BN18_RS08340

15. Folylpolyglutamate Synthetase (10Fthf), EC 6.3.2.17
   10-Formyltetrahydrofolate + ATP + 4 L-glutamate => 10-formyltetrahydrofolate-[Glu](5) + ADP + 3 H2O + H+ + phosphate  (cytoplasm)
   Genes: BN18_RS22450 and BN18_RS22450

16. formyltetrahydrofolate deformylase, EC 3.5.1.10
   10-Formyltetrahydrofolate + H2O => Formate + H+ + 5,6,7,8-Tetrahydrofolate  (cytoplasm)
   Genes: WP_004151854.1 or BN18_RS11860

17. rxn03005
   N2-Formyl-N1-(5-phospho-D-ribosyl)glycinamide + 2 H+ + 5,6,7,8-Tetrahydrofolate <=> N1-(5-Phospho-D-ribosyl)glycinamide + H2O + 5,10-Methenyltetrahydrofolate  (cytoplasm)
   Genes: WP_004152007.1 or BN18_RS01565

18. dihydropteroate synthase, EC 2.5.1.15
   2-Amino-4-hydroxy-6-hydroxymethyl-7,8-dihydropteridine diphosphate + 4-Aminobenzoate => Dihydropteroate + Diphosphate  (cytoplasm)
   Genes: WP_002918371.1 or BN18_RS16095 or WP_002898157.1

19. alkaline phosphatase (Dihydroneopterin), EC 3.1.3.1
   7,8-dihydroneopterin 3-triphosphate(4-) + 3 H2O => Dihydroneopterin + 2 H+ + 3 phosphate  (cytoplasm)
   Genes: WP_004232385.1 or BN18_RS18520 or WP_002904861.1 or WP_002902516.1 or WP_002904854.1

20. dihydroneopterin aldolase, EC 4.1.2.25
   Dihydroneopterin => 2-Amino-4-hydroxy-6-hydroxymethyl-7,8-dihydropteridine + glycolaldehyde  (cytoplasm)
   Genes: BN18_RS22980

21. 2-amino-4-hydroxy-6-hydroxymethyldihydropteridine diphosphokinase, EC 2.7.6.3
   2-Amino-4-hydroxy-6-hydroxymethyl-7,8-dihydropteridine + ATP => 2-Amino-4-hydroxy-6-hydroxymethyl-7,8-dihydropteridine diphosphate + AMP + H+  (cytoplasm)
   Genes: WP_004151947.1 or BN18_RS09145

22. Meso-diaminopimelate D-dehydrogenase, EC 1.4.1.16
   meso-2,6-Diaminoheptanedioate + H2O + NADP+ <=> H+ + L-2-Amino-6-oxopimelate + NADPH + Ammonium  (cytoplasm)
   Genes: WP_004151574.1 or WP_002901393.1

23. 5-Formethyltetrahydrofolate Cyclo-Ligase, EC 6.3.3.2
   5-formyltetrahydrofolate(2-) + ATP => ADP + 5,10-Methenyltetrahydrofolate + phosphate  (cytoplasm)
   Genes: WP_002916490.1 or BN18_RS01140 or WP_002905503.1 or WP_002905758.1 or BN18_RS04540

24. GTP 7, 8-8, 9-Dihydrolase, EC 3.5.4.16
   GTP + H2O => Formamidopyrimidine nucleoside triphosphate  (cytoplasm)
   Genes: BN18_RS17005 or WP_004221648.1 or BN18_RS00285

25. Formamidopyrimidine Nucleoside Triphosphate 7, 8-8, 9-Dihydrolase, EC 3.5.4.16
   Formamidopyrimidine nucleoside triphosphate + H2O => 2,5-Diaminopyrimidine nucleoside triphosphate + Formate + H+  (cytoplasm)
   Genes: BN18_RS17005 or BN18_RS00285 or WP_004221648.1

26. GTP 7, 8-8, 9-Dihydrolase, EC 3.5.4.16
   2,5-Diaminopyrimidine nucleoside triphosphate => 2,5-Diamino-6-(5-triphosphoryl-3,4-trihydroxy-2-oxopentyl)- amino-4-oxopyrimidine  (cytoplasm)
   Genes: BN18_RS17005 or WP_004221648.1 or BN18_RS00285

27. 2-Amino-4-Hydroxy-6- (Erythro-1, 2, 3-Trihydroxypropyl) Dihydropteridine Triphosphate 7, 8-8, 9-Dihydrolase, EC 3.5.4.16
   7,8-dihydroneopterin 3-triphosphate(4-) + H2O => 2,5-Diamino-6-(5-triphosphoryl-3,4-trihydroxy-2-oxopentyl)- amino-4-oxopyrimidine  (cytoplasm)
   Genes: BN18_RS17005 or BN18_RS00285 or WP_004221648.1

Genes: BN18_RS15565, WP_002919147.1, WP_002900669.1, BN18_RS13630, BN18_RS15290, BN18_RS23360, BN18_RS02335, WP_004232385.1, BN18_RS18520, WP_002904861.1, WP_002902516.1, WP_002904854.1, WP_004151574.1, WP_002901393.1, BN18_RS05435, BN18_RS07300, WP_002894255.1, WP_002888320.1, BN18_RS22450, BN18_RS22980, BN18_RS16095, WP_002918371.1, WP_002898157.1, BN18_RS01565, WP_004152007.1, WP_002916490.1, BN18_RS01140, WP_002905503.1, WP_002905758.1, BN18_RS04540, WP_004151854.1, BN18_RS11860, WP_002909092.1, WP_004151947.1, BN18_RS09145, BN18_RS02895, WP_002882952.1, BN18_RS08340, BN18_RS17005, WP_004221648.1, BN18_RS00285

Subsystem: Folate metabolism